488.146 (emmamglass/PATHGENN): Galactose metabolism
Organism: Neisseria mucosa
3 reactions and 6 genes.
The model file names no subsystems; reactions are grouped by the subsystem or pathway that their identifiers have in BiGG, VMH, KEGG or MetaCyc, so a group may be only a fragment of its pathway.
Identifiers like nmp:NMBB_0070 are KEGG genes, often of other species, which seem to stand in for this genome's matching genes.

1. 4-epimerase (rxn38829_c), EC 5.1.3.2
   UDP-glucose ⇌ UDP-galactose  (cytosol)
   Genes: nmp:NMBB_0070 or mtu:Rv0806c or erf:FIU90_05980 or sgd:ELQ87_07400

2. Lactose galactohydrolase (rxn35560_c), EC 3.2.1.108
   beta-Lactose + H2O ⇌ beta D-Galactose + ALPHA-D-GLUCOSE  (cytosol)
   Genes: ael:NCTC12917_04123

3. Sucrose Alpha-Glucohydrolase (rxn33488_c), EC 3.2.1.10, 3.2.1.20, 3.2.1.26
   Sucrose + H2O ⇌ D-Fructose + ALPHA-D-GLUCOSE  (cytosol)
   Genes: dco:SAMEA4475696_1400